Lactobacillus rhamnosus strain Lrh44 (Tjmoutinho/Lactobacillus): Glutathione metabolism
Organism: Lacticaseibacillus rhamnosus
5 reactions and 7 genes.
The model file names no subsystems; reactions are grouped by the subsystem or pathway that their identifiers have in BiGG, VMH, KEGG or MetaCyc, so a group may be only a fragment of its pathway.

- H2O + Cys-Gly <-> Glycine + L-Cysteine in the cytosol. L-cysteinylglycine dipeptidase (EC 3.4.11.1, 3.4.11.2, 3.4.11.23), encoded by 47715_._173_._peg_._1829 or (47715_._173_._peg_._2347 or 47715_._173_._peg_._441 or 47715_._173_._peg_._638).
- ATP + L-Glutamate + L-Cysteine -> ADP + Phosphate + H+ + gamma-Glutamylcysteine in the cytosol. L-Glutamate:L-cysteine gamma-ligase (ADP-forming) (EC 6.3.2.2), encoded by 47715_._173_._peg_._372.
- L-Glutamate + Cys-Gly -> H2O + GSH in the cytosol. glutathione gamma-glutamylaminopeptidase (EC 2.3.2.2, 3.4.19.13), no gene assigned.
- H2O2 + 2 GSH -> 2 H2O + Oxidized glutathione in the cytosol. Glutathione:hydrogen-peroxide oxidoreductase (EC 1.11.1.9), encoded by 47715_._173_._peg_._990 or 47715_._173_._peg_._990.
- 2 GSH + H2S2O3 <-> H+ + Sulfite + Oxidized glutathione + H2S in the cytosol. Thiosulfate:thiol sulfurtransferase (EC 2.8.1.3), encoded by 47715_._173_._peg_._1790.